A KEGG organism pathway
Organism: Gloeocapsa sp. PCC 7428 (Prokaryotes > Bacteria > Cyanobacteriota > Gloeocapsa)
Derived from the reference map by orthology, which does not show that the pathway is active here.

Reaction sequence 1
Step 1: D-Fructose 6-phosphate => D-Glucosamine 6-phosphate. L-Glutamine + D-Fructose 6-phosphate <=> L-Glutamate + D-Glucosamine 6-phosphate (R00768, EC 2.6.1.16). Catalysed by glutamine---fructose-6-phosphate transaminase (isomerizing): Glo7428_3229.
Step 2: D-Glucosamine 6-phosphate => alpha-D-Glucosamine 1-phosphate. alpha-D-Glucosamine 1-phosphate <=> D-Glucosamine 6-phosphate (R02060, EC 5.4.2.10). Catalysed by phosphoglucosamine mutase: Glo7428_0996.
Step 3: alpha-D-Glucosamine 1-phosphate => N-Acetyl-alpha-D-glucosamine 1-phosphate. Acetyl-CoA + alpha-D-Glucosamine 1-phosphate <=> CoA + N-Acetyl-alpha-D-glucosamine 1-phosphate (R05332, EC 2.3.1.157). Catalysed by bifunctional UDP-N-acetylglucosamine pyrophosphorylase / glucosamine-1-phosphate N-acetyltransferase: Glo7428_4150.
Step 4: N-Acetyl-alpha-D-glucosamine 1-phosphate => UDP-N-acetyl-alpha-D-glucosamine. UTP + N-Acetyl-alpha-D-glucosamine 1-phosphate <=> Diphosphate + UDP-N-acetyl-alpha-D-glucosamine (R00416, EC 2.7.7.23). Catalysed by bifunctional UDP-N-acetylglucosamine pyrophosphorylase / glucosamine-1-phosphate N-acetyltransferase: Glo7428_4150.
Step 5: UDP-N-acetyl-alpha-D-glucosamine => UDP-N-acetyl-3-(1-carboxyvinyl)-D-glucosamine. Phosphoenolpyruvate + UDP-N-acetyl-alpha-D-glucosamine <=> UDP-N-acetyl-3-(1-carboxyvinyl)-D-glucosamine + Orthophosphate (R00660, EC 2.5.1.7). Catalysed by UDP-N-acetylglucosamine 1-carboxyvinyltransferase: Glo7428_3485.
Step 6: UDP-N-acetyl-3-(1-carboxyvinyl)-D-glucosamine => UDP-N-acetylmuramate. UDP-N-acetylmuramate + NAD+ <=> UDP-N-acetyl-3-(1-carboxyvinyl)-D-glucosamine + NADH + H+ (R03191, EC 1.3.1.98). Catalysed by UDP-N-acetylmuramate dehydrogenase: Glo7428_3595. Alternatively: UDP-N-acetylmuramate + NADP+ <=> UDP-N-acetyl-3-(1-carboxyvinyl)-D-glucosamine + NADPH + H+ (R03192, EC 1.3.1.98). Catalysed by UDP-N-acetylmuramate dehydrogenase: Glo7428_3595.

Reaction sequence 2
Step 1: D-Ribulose 5-phosphate => D-Arabinose 5-phosphate. D-Arabinose 5-phosphate <=> D-Ribulose 5-phosphate (R01530, EC 5.3.1.13). Catalysed by arabinose-5-phosphate isomerase: Glo7428_1305.
Step 2: D-Arabinose 5-phosphate => 3-Deoxy-D-manno-octulosonate 8-phosphate. 3-Deoxy-D-manno-octulosonate 8-phosphate + Orthophosphate <=> Phosphoenolpyruvate + D-Arabinose 5-phosphate + H2O (R03254, EC 2.5.1.55). Catalysed by 2-dehydro-3-deoxyphosphooctonate aldolase (KDO 8-P synthase): Glo7428_1312.
Step 3: 3-Deoxy-D-manno-octulosonate 8-phosphate => 3-Deoxy-D-manno-octulosonate. 3-Deoxy-D-manno-octulosonate 8-phosphate + H2O <=> 3-Deoxy-D-manno-octulosonate + Orthophosphate (R03350, EC 3.1.3.45). Catalysed by 3-deoxy-D-manno-octulosonate 8-phosphate phosphatase (KDO 8-P phosphatase): Glo7428_1313.
Step 4: 3-Deoxy-D-manno-octulosonate => CMP-3-deoxy-D-manno-octulosonate. CTP + 3-Deoxy-D-manno-octulosonate <=> Diphosphate + CMP-3-deoxy-D-manno-octulosonate (R03351, EC 2.7.7.38). Catalysed by 3-deoxy-manno-octulosonate cytidylyltransferase (CMP-KDO synthetase): Glo7428_1307.

Reaction sequence 3
Step 1: D-Glucose 1-phosphate => dTDP-glucose. dTTP + D-Glucose 1-phosphate <=> Diphosphate + dTDP-glucose (R02328, EC 2.7.7.24). Catalysed by glucose-1-phosphate thymidylyltransferase: Glo7428_4161.
Step 2: dTDP-glucose => dTDP-4-oxo-6-deoxy-D-glucose. dTDP-glucose <=> dTDP-4-oxo-6-deoxy-D-glucose + H2O (R06513, EC 4.2.1.46). Catalysed by dTDP-glucose 4,6-dehydratase: Glo7428_3993.
Step 3: dTDP-4-oxo-6-deoxy-D-glucose <=> dTDP-4-dehydro-beta-L-rhamnose (R06514, EC 5.1.3.13). Catalysed by dTDP-4-dehydrorhamnose 3,5-epimerase: Glo7428_1332, Glo7428_2880, Glo7428_4163, Glo7428_4737.
Step 4: dTDP-4-dehydro-beta-L-rhamnose => dTDP-L-rhamnose. dTDP-L-rhamnose + NADP+ <=> dTDP-4-dehydro-beta-L-rhamnose + NADPH + H+ (R02777, EC 1.1.1.133). Catalysed by dTDP-4-dehydrorhamnose reductase: Glo7428_4162.

Reaction sequence 4
Step 1: D-Fructose 6-phosphate <=> D-Mannose 6-phosphate. D-Mannose 6-phosphate <=> D-Fructose 6-phosphate (R00772, EC 5.3.1.8). Catalysed by mannose-6-phosphate isomerase: Glo7428_0635, Glo7428_3740.
Step 2: D-Mannose 6-phosphate <=> D-Mannose 1-phosphate (R01818, EC 5.4.2.8). Catalysed by mannose-1-phosphate guanylyltransferase / phosphomannomutase: Glo7428_2759.
Step 3: D-Mannose 1-phosphate => GDP-mannose. GTP + D-Mannose 1-phosphate <=> Diphosphate + GDP-mannose (R00885, EC 2.7.7.13). Catalysed by mannose-1-phosphate guanylyltransferase: Glo7428_0379; mannose-1-phosphate guanylyltransferase: Glo7428_1100; mannose-1-phosphate guanylyltransferase / phosphomannomutase: Glo7428_2759.

Reaction sequence 5
Step 1: alpha-D-Galactose => alpha-D-Galactose 1-phosphate. ATP + alpha-D-Galactose <=> ADP + alpha-D-Galactose 1-phosphate (R01092, EC 2.7.1.6). Catalysed by galactokinase: Glo7428_2975.
Step 2: alpha-D-Galactose 1-phosphate => UDP-alpha-D-galactose. UDP-glucose + alpha-D-Galactose 1-phosphate <=> D-Glucose 1-phosphate + UDP-alpha-D-galactose (R00955, EC 2.7.7.12). Catalysed by UDPglucose--hexose-1-phosphate uridylyltransferase: Glo7428_2977.

Reaction sequence 6
Step 1: GDP-mannose => GDP-4-dehydro-6-deoxy-D-mannose. GDP-mannose <=> GDP-4-dehydro-6-deoxy-D-mannose + H2O (R00888, EC 4.2.1.47). Catalysed by GDPmannose 4,6-dehydratase: Glo7428_2718.
Step 2: GDP-4-dehydro-6-deoxy-D-mannose => GDP-L-fucose. GDP-L-fucose + NADP+ <=> GDP-4-dehydro-6-deoxy-D-mannose + NADPH + H+ (R05692, EC 1.1.1.271). Catalysed by GDP-L-fucose synthase: Glo7428_2719.

Reaction sequence 7
Step 1: UDP-glucose => UDP-glucuronate. UDP-glucose + H2O + 2 NAD+ <=> UDP-glucuronate + 2 NADH + 2 H+ (R00286, EC 1.1.1.22). Catalysed by UDPglucose 6-dehydrogenase: Glo7428_3377.
Step 2: UDP-glucuronate <=> UDP-D-galacturonate (R01385, EC 5.1.3.6). Catalysed by UDP-glucuronate 4-epimerase: Glo7428_2230.

Reaction sequence 8
Step 1: UDP-glucose <=> UDP-alpha-D-galactose (R00291, EC 5.1.3.2). Catalysed by UDP-glucose 4-epimerase: Glo7428_0553, Glo7428_3195, Glo7428_3698.
Step 2: UDP-alpha-D-galactose <=> UDP-alpha-D-galactofuranose (R00505, EC 5.4.99.9). Catalysed by UDP-galactopyranose mutase: Glo7428_3001.

Reaction sequence 9 (genes listed for only part of it)
Step 1: Sedoheptulose 7-phosphate => D-glycero-beta-D-manno-Heptose 7-phosphate. Reaction R05645. No gene is listed for this step.
Step 2: D-glycero-beta-D-manno-Heptose 7-phosphate => D-glycero-beta-D-manno-Heptose 1,7-bisphosphate. ATP + D-glycero-beta-D-manno-Heptose 7-phosphate <=> ADP + D-glycero-beta-D-manno-Heptose 1,7-bisphosphate (R05646, EC 2.7.1.167). Catalysed by D-beta-D-heptose 7-phosphate kinase / D-beta-D-heptose 1-phosphate adenosyltransferase: Glo7428_3977.
Step 3: D-glycero-beta-D-manno-Heptose 1,7-bisphosphate => D-glycero-beta-D-manno-Heptose 1-phosphate. D-glycero-beta-D-manno-Heptose 1,7-bisphosphate + H2O <=> D-glycero-beta-D-manno-Heptose 1-phosphate + Orthophosphate (R05647, EC 3.1.3.82). Catalysed by D-glycero-D-manno-heptose 1,7-bisphosphate phosphatase: Glo7428_3978.
Step 4: D-glycero-beta-D-manno-Heptose 1-phosphate => ADP-D-glycero-beta-D-manno-heptose. ATP + D-glycero-beta-D-manno-Heptose 1-phosphate <=> Diphosphate + ADP-D-glycero-beta-D-manno-heptose (R05644, EC 2.7.7.70). Catalysed by D-beta-D-heptose 7-phosphate kinase / D-beta-D-heptose 1-phosphate adenosyltransferase: Glo7428_3977.
Step 5: ADP-D-glycero-beta-D-manno-heptose => ADP-L-glycero-beta-D-manno-heptose. Reaction R05176. No gene is listed for this step.

Reaction sequence 10 (genes listed for only part of it)
Step 1: UDP-N-acetyl-alpha-D-glucosamine => UDP-N-acetyl-2-amino-2-deoxy-D-glucuronate. UDP-N-acetyl-alpha-D-glucosamine + 2 NAD+ + H2O <=> UDP-N-acetyl-2-amino-2-deoxy-D-glucuronate + 2 NADH + 2 H+ (R00421, EC 1.1.1.136). Catalysed by UDP-N-acetyl-D-glucosamine dehydrogenase: Glo7428_3709.
Step 2: UDP-N-acetyl-2-amino-2-deoxy-D-glucuronate => UDP-2-acetamido-2-deoxy-alpha-D-ribo-hex-3-uluronate. Reaction R10140. No gene is listed for this step.
Step 3: UDP-2-acetamido-2-deoxy-alpha-D-ribo-hex-3-uluronate => UDP-2-acetamido-3-amino-2,3-dideoxy-alpha-D-glucuronate. Reaction R10141. No gene is listed for this step.
Step 4: UDP-2-acetamido-3-amino-2,3-dideoxy-alpha-D-glucuronate => UDP-2,3-diacetamido-2,3-dideoxy-alpha-D-glucuronate. Acetyl-CoA + UDP-2-acetamido-3-amino-2,3-dideoxy-alpha-D-glucuronate <=> CoA + UDP-2,3-diacetamido-2,3-dideoxy-alpha-D-glucuronate (R10100, EC 2.3.1.201). Catalysed by UDP-2-acetamido-3-amino-2,3-dideoxy-glucuronate N-acetyltransferase: Glo7428_3711.
Step 5: UDP-2,3-diacetamido-2,3-dideoxy-alpha-D-glucuronate <=> UDP-2,3-diacetamido-2,3-dideoxy-alpha-D-mannuronate (R09600, EC 5.1.3.23). Catalysed by UDP-GlcNAc3NAcA epimerase: Glo7428_3721.

Reaction sequence 11 (genes listed for only part of it)
Step 1: alpha-D-Glucose => alpha-D-Glucose 6-phosphate. ATP + alpha-D-Glucose <=> ADP + alpha-D-Glucose 6-phosphate (R01786, EC 2.7.1.2). Catalysed by glucokinase: Glo7428_4123; glucokinase: Glo7428_0808.
Step 2: alpha-D-Glucose 6-phosphate => D-Glucose 1-phosphate. Reaction R00959. No gene is listed for this step.
Step 3: D-Glucose 1-phosphate => UDP-glucose. UTP + D-Glucose 1-phosphate <=> Diphosphate + UDP-glucose (R00289, EC 2.7.7.9). Catalysed by UTP--glucose-1-phosphate uridylyltransferase: Glo7428_4677.

Further reactions
- D-Glucose 1-phosphate => CDP-glucose. CTP + D-Glucose 1-phosphate <=> Diphosphate + CDP-glucose (R00956, EC 2.7.7.33). Catalysed by glucose-1-phosphate cytidylyltransferase: Glo7428_1298, Glo7428_2877.
- D-glycero-alpha-D-manno-Heptose 1,7-bisphosphate => D-glycero-alpha-D-manno-Heptose 1-phosphate. D-glycero-alpha-D-manno-Heptose 1,7-bisphosphate + H2O <=> D-glycero-alpha-D-manno-Heptose 1-phosphate + Orthophosphate (R09771, EC 3.1.3.83). Catalysed by D-glycero-D-manno-heptose 1,7-bisphosphate phosphatase: Glo7428_3978.
- 1,6-Anhydro-N-acetyl-beta-muramate => N-Acetylmuramic acid 6-phosphate. ATP + 1,6-Anhydro-N-acetyl-beta-muramate + H2O <=> ADP + N-Acetylmuramic acid 6-phosphate (R12755, EC 2.7.1.170). Catalysed by anhydro-N-acetylmuramic acid kinase: Glo7428_0034.
- UDP-glucuronate => UDP-D-xylose. UDP-glucuronate <=> UDP-D-xylose + CO2 (R01384, EC 4.1.1.35). Catalysed by UDP-glucuronate decarboxylase: Glo7428_3378.
- UDP-N-acetyl-alpha-D-glucosamine <=> UDP-N-acetyl-D-mannosamine (R00420, EC 5.1.3.14). Catalysed by UDP-N-acetylglucosamine 2-epimerase (non-hydrolysing): Glo7428_0117.
- D-Glucose 1-phosphate => ADP-glucose. ATP + D-Glucose 1-phosphate <=> Diphosphate + ADP-glucose (R00948, EC 2.7.7.27). Catalysed by glucose-1-phosphate adenylyltransferase: Glo7428_2679.
- alpha-D-Glucose 6-phosphate <=> D-Fructose 6-phosphate (R13199, EC 5.3.1.9). Catalysed by glucose-6-phosphate isomerase: Glo7428_4267.
- UDP-glucose => UDP-6-sulfoquinovose. UDP-glucose + Sulfite <=> UDP-6-sulfoquinovose + H2O (R05775, EC 3.13.1.1). Catalysed by UDP-sulfoquinovose synthase: Glo7428_1149.
- UDP-L-arabinose <=> UDP-L-arabinofuranose (R09009, EC 5.4.99.9). Catalysed by UDP-galactopyranose mutase: Glo7428_3001.
- D-Fructose => D-Fructose 6-phosphate. ATP + D-Fructose <=> ADP + D-Fructose 6-phosphate (R00760, EC 2.7.1.4). Catalysed by fructokinase: Glo7428_2630.

This pathway is Biosynthesis of nucleotide sugars - Gloeocapsa sp. PCC 7428.
KEGG pathway glp01250
Class: Pathway map

Modules complete in this genome
- CMP-KDO biosynthesis, ribulose-5P => CMP-KDO (M00063)
- UDP-Gal biosynthesis, Gal => UDP-Gal (M00554)
- dTDP-L-Rha biosynthesis, Glc-1P => dTDP-L-Rha (M00793)
- UDP-GlcNAc biosynthesis, prokaryotes, Fru-6P => UDP-GlcNAc (M00909)
- UDP-MurNAc biosynthesis, Fru-6P => UDP-MurNAc (M00995)
- GDP-L-Fuc biosynthesis, GDP-Man => GDP-L-Fuc (M01016)
- UDP-GlcA/GalA biosynthesis, UDP-Glc => UDP-GlcA => UDP-GalA (M00999)
- UDP-Galf biosynthesis, UDP-Glc => UDP-Galf (M01004)
- GDP-Man biosynthesis, Fru-6P => GDP-Man (M01000)
